One subsystem of AGORA2 Streptococcus agalactiae str Gottschalk 31825, a genome-scale metabolic model of Streptococcus agalactiae str Gottschalk 31825, version 2.01: 9 reactions and 7 genes.

reaction | equation | compartment | EC | gene rule | PMID
geranylgeranyltranstransferase | 2-trans,6-trans,10-trans-geranylgeranyl diphosphate(3-) + Isopentenyl diphosphate -> all-trans-Pentaprenyl diphosphate + Diphosphate | cytosol | 2.5.1.81 | SAG0213_RS116920 | -
trans-pentaprenyltranstransferase | Isopentenyl diphosphate + all-trans-Pentaprenyl diphosphate -> all-trans-Hexaprenyl diphosphate + Diphosphate | cytosol | 2.5.1.90 | SAG0213_RS116920 | -
trans-hexaprenyltranstransferase | all-trans-Hexaprenyl diphosphate + Isopentenyl diphosphate -> all-trans-Heptaprenyl diphosphate + Diphosphate | cytosol | 2.5.1.30 | SAG0213_RS116920 and unknown gene | -
all-trans-Heptaprenyltransferase | all-trans-Heptaprenyl diphosphate + Isopentenyl diphosphate -> all-trans-Octaprenyl diphosphate + Diphosphate | cytosol | 2.5.1.90 | - | -
dimethylallyl-diphosphate:leachianone-G 2-dimethylallyltransferase | Dimethylallyl diphosphate + Leachianone G <-> Diphosphate + Sophoraflavanone G | cytosol | - | SAG0213_RS120125 | -
2-C-methyl-D-erythritol 4-phosphate cytidylyltransferase | 2-C-methyl-D-erythritol 4-phosphate + CTP + H+ -> 4-(cytidine 5-diphospho)-2-C-methyl-D-erythritol + Diphosphate | cytosol | 2.7.7.60 | SAG0213_RS118365 or WP_001865311.1 | -
4-(cytidine 5-diphospho)-2-C-methyl-D-erythritol kinase | 4-(cytidine 5-diphospho)-2-C-methyl-D-erythritol + ATP -> 2-phospho-4-(cytidine 5-diphospho)-2-C-methyl-D-erythritol + ADP + H+ | cytosol | 2.7.1.148 | SAG0213_RS111345 | -
dimethylallyl-diphosphate:naringenin 8-dimethylallyltransferase | Dimethylallyl diphosphate + Naringenin <-> Flavaprenin + Diphosphate | cytosol | - | WP_000174549.1 | -
S-prenyl-L-cysteine:oxygen oxidoreductase | H2O + O2 + Prenyl-L-cysteine -> L-cysteine + Hydrogen peroxide + Prenal | cytosol | - | WP_000438902.1 | -

Genes: SAG0213_RS111345, SAG0213_RS116920, SAG0213_RS120125, SAG0213_RS118365, WP_001865311.1, WP_000174549.1, WP_000438902.1

Subsystem: Terpenoid backbone biosynthesis